One subsystem of Gut microbiome atlas model msp_0710, a genome-scale metabolic model of [Bacteroides] sp. CAG:927 (metagenomic species pangenome msp_0710): 6 reactions.
The model file names no subsystems; reactions are grouped by the subsystem or pathway that their identifiers have in BiGG, VMH, KEGG or MetaCyc, so a group may be only a fragment of its pathway.

1. S-Formylglutathione hydrolase, EC 3.1.2.12
   H2O + S-Formylglutathione → GSH + Formate + H+  (cytosol)

2. Formate:NADP+ oxidoreductase, EC 1.2.1.43
   NADP + Formate → NADPH + CO2  (cytosol)

3. rxn07849, EC 1.2.99.5
   H2O + Formylmethanofuran ⇌ Formate + Methanofuran  (cytosol)

4. ATP:D-fructose-6-phosphate 1-phosphotransferase, EC 2.7.1.11
   ATP + D-fructose-6-phosphate → ADP + D-fructose-1,6-bisphosphate  (cytosol)

5. D-Fructose-1,6-bisphosphate 1-phosphohydrolase, EC 3.1.3.11
   H2O + D-fructose-1,6-bisphosphate → Phosphate + H+ + D-fructose-6-phosphate  (cytosol)

6. D-Fructose-1,6-bisphosphate D-glyceraldehyde-3-phosphate-lyase, EC 4.1.2.13
   D-fructose-1,6-bisphosphate ⇌ Glycerone-phosphate + Glyceraldehyde3-phosphate  (cytosol)

Subsystem: Methane metabolism